Draft network from reut: Alanine and Aspartate Metabolism
Organism: Ralstonia pseudosolanacearum GMI1000
12 reactions and 18 genes.

1. succinatesemialdehyde dehydrogenase (NADP) (SUCSD1), EC 1.2.1.16
   NADP+ + Succinic semialdehyde + H2O <-> succ + NADPH + 2 H+  (cytosol)
   Genes: (no_ortholog) or (RSc0028) or (no_ortholog) or (no_ortholog)

2. aspartyltRNA( Asn)/glutamyltRNA (Gln) amidotransferase (GTADT2), EC 6.3.5.6
   L-Aspartyl-tRNA(Asp) + H2O + gln + ATP C10H12N5O13P3 -> Phosphate + glu + 2 H+ + asntrna + ADP C10H12N5O10P2  (cytosol)
   Genes: RSc0589 and no_ortholog and RSc0058 and RSc0057 and RSc0054

3. aspartate transaminase (ASPTA), EC 2.6.1.1
   asp + akg <-> glu + oaa  (cytosol)
   Genes: RSc0710

4. 4-aminobutyrate aminotransferase (4AMBUAT), EC 2.6.1.19
   bala + akg <-> glu + 3opp  (cytosol)
   Genes: RSc0029

5. beta-alanine--pyruvate transaminase (BAPYRT), EC 2.6.1.18
   ala + 3opp <-> pyr + bala  (cytosol)
   Genes: RSp1056

6. L-amino-acid oxidase (LAAO1), EC 1.4.3.2
   O2 + H2O + asp <-> Ammonium + h2o2 + oaa  (cytosol)
   Genes: (no_ortholog) or (RSp0431)

7. L-aspartate oxidase (ASPOX1), EC 1.4.3.16
   H2O + asp + O2 <-> Ammonium + oaa + h2o2  (cytosol)
   Genes: RSc2447

8. alanine racemase (ALAR), EC 5.1.1.1
   ala <-> dala  (cytosol)
   Genes: RSc1371

9. D-Amino acid dehydrogenase (DADH), EC 1.4.99.1
   H+ + FAD + H2O + dala -> FADH2 + pyr + Ammonium  (cytosol)
   Genes: (no_ortholog) or (no_ortholog) or (RSc2262) or (RSc0926) or (RSc3407)

10. L-asparaginase (ASNN), EC 3.5.1.1
   asn + H2O -> Ammonium + asp  (cytosol)
   Genes: RSc1378

11. aspartate 1-decarboxylase (ASP1DCB), EC 4.1.1.11
   H+ + asp -> CO2 + bala  (cytosol)
   Genes: RSc2731

12. argininosuccinate synthase (ARGSUCS), EC 6.3.4.5
   ATP C10H12N5O13P3 + asp + citr -> argsucc + 2 H+ + AMP C10H12N5O7P + Diphosphate  (cytosol)
   Genes: RSc2553

Genes: no_ortholog, RSc0028, RSc2731, RSc0710, RSc0589, RSc0058, RSc0057, RSc0054, RSc1371, RSc0029, RSc1378, RSp1056, RSp0431, RSc2553, RSc2447, RSc2262, RSc0926, RSc3407